starch biosynthesis in an organism or community that the file does not name
Subsystem of B22L (wtscott31/megasphaera-mjr8396c-gem), a genome-scale metabolic model of an organism or community that the file does not name. It holds 13 reactions and 6 genes.

1. ATP:alpha-D-glucose-1-phosphate adenylyltransferase (rxn00695_c0), EC 2.7.7.27
   ATP + Glucose-1-phosphate <=> PPi + ADPglucose  (cytosol)
   Genes: NZ_CP007443_1_767
   KEGG R00948; MetaNetX MNXR100243

2. alpha-D-Glucose 1-phosphate 1,6-phosphomutase (rxn00704_c0), EC 5.4.2.2
   Glucose-1-phosphate <=> D-glucose-6-phosphate  (cytosol)
   Genes: NZ_CP007443_1_374
   KEGG R08639; MetaNetX MNXR102548

3. D-glucose-6-phosphate aldose-ketose-isomerase (rxn00558_c0), EC 5.3.1.9
   D-glucose-6-phosphate <=> D-fructose-6-phosphate  (cytosol)
   Genes: NZ_CP007443_1_242
   KEGG R00771; MetaNetX MNXR106678

4. beta-D-Glucose 6-phosphate ketol-isomerase (rxn02380_c0), EC 5.3.1.9
   beta-D-Glucose 6-phosphate <=> D-fructose-6-phosphate  (cytosol)
   Genes: NZ_CP007443_1_242

5. alpha-D-Glucose 6-phosphate ketol-isomerase (rxn01977_c0), EC 5.3.1.9
   D-glucose-6-phosphate <=> beta-D-Glucose 6-phosphate  (cytosol)
   Genes: NZ_CP007443_1_242

6. alpha-D-glucose 1,6-phosphomutase (rxn12204_c0), EC 5.4.2.2
   Glucose-1-phosphate <=> beta-D-Glucose 6-phosphate  (cytosol)
   Genes: NZ_CP007443_1_374

7. D-Ribose 1,5-phosphomutase (rxn00778_c0), EC 5.4.2.2
   Ribose 1-phosphate <=> ribose-5-phosphate  (cytosol)
   Genes: NZ_CP007443_1_374
   MetaNetX MNXR106810

8. alpha-D-Hexose 1-phosphate 1,6-phosphomutase (rxn02379_c0), EC 5.4.2.2
   alpha-D-Hexose 1-phosphate <=> alpha-D-Hexose 6-phosphate  (cytosol)
   Genes: NZ_CP007443_1_374
   KEGG R03319; MetaNetX MNXR108091

9. 1,4-alpha-glucan branching enzyme (glycogen -> bglycogen) (rxn08605_c0), EC 2.4.1.18
   branching glycogen => Glycogen  (cytosol)
   Genes: NZ_CP007443_1_716

10. 1,4-alpha-glucan branching enzyme (rxn09399_c0), EC 2.4.1.18
   Amylose <=> Glycogen  (cytosol)
   Genes: NZ_CP007443_1_716

11. D-Ribose 1,5-phosphomutase (rxn15115_c0), EC 5.4.2.2
   Ribose 1-phosphate <=> alpha-D-Ribose 5-phosphate  (cytosol)
   Genes: NZ_CP007443_1_374

12. alpha-D-Glucose 6-phosphate ketol-isomerase (rxn15364_c0), EC 5.3.1.9
   6-O-phosphonato-alpha-D-glucopyranose <=> 6-O-phosphonato-beta-D-fructofuranose  (cytosol)
   Genes: NZ_CP007443_1_242

13. debranching enzyme, glycogen α-1,6-glucanohydrolase (rxn90123_c0), EC 3.2.1.68
   H2O + Glycogen => Maltose + Amylotriose  (extracellular space)
   Genes: NZ_CP007443_1_322 or NZ_CP007443_1_732